# 2-Oxocarboxylic acid metabolism - Chlamydia trachomatis L1/115
KEGG pathway ctlj01210
Organism: Chlamydia trachomatis L1/115 (Prokaryotes > Bacteria > Chlamydiota > Chlamydia)
Derived from the reference map by orthology, which does not show that the pathway is active here.
Class: Pathway map

Reactions:
  L-Aspartate => 4-Phospho-L-aspartate. ATP + L-Aspartate <=> ADP + 4-Phospho-L-aspartate (R00480, EC 2.7.2.4). Catalysed by aspartate kinase: L1115_00376.
  4-Phospho-L-aspartate => L-Aspartate 4-semialdehyde. L-Aspartate 4-semialdehyde + Orthophosphate + NADP+ <=> 4-Phospho-L-aspartate + NADPH + H+ (R02291, EC 1.2.1.11). Catalysed by aspartate-semialdehyde dehydrogenase: L1115_00377.
  Links 2-Oxoglutarate + L-Phenylalanine and L-Glutamate + Phenylpyruvate. L-Phenylalanine + 2-Oxoglutarate <=> Phenylpyruvate + L-Glutamate (R00694, EC 2.6.1.1). Catalysed by aspartate aminotransferase: L1115_00670.
  Links 2-Oxoglutarate + L-Tyrosine and L-Glutamate + 3-(4-Hydroxyphenyl)pyruvate. L-Tyrosine + 2-Oxoglutarate <=> 3-(4-Hydroxyphenyl)pyruvate + L-Glutamate (R00734, EC 2.6.1.1). Catalysed by aspartate aminotransferase: L1115_00670.
  2-Oxoglutarate => Succinyl-CoA. 2-Oxoglutarate + CoA + NAD+ <=> Succinyl-CoA + CO2 + NADH + H+ (R08549, EC 1.2.1.105). Catalysed by 2-oxoglutarate dehydrogenase E1 component: L1115_00056; dihydrolipoyl dehydrogenase: L1115_00585; 2-oxoglutarate dehydrogenase E2 component (dihydrolipoamide succinyltransferase): L1115_00057, L1115_00415.
  2-Oxoadipate => Glutaryl-CoA. 2-Oxoadipate + CoA + NAD+ <=> Glutaryl-CoA + CO2 + NADH + H+ (R01933, EC 1.2.1.-). Catalysed by dihydrolipoyl dehydrogenase: L1115_00585; 2-oxoglutarate dehydrogenase E2 component (dihydrolipoamide succinyltransferase): L1115_00057, L1115_00415.
  Pyruvate => Acetyl-CoA. Pyruvate + CoA + NAD+ <=> Acetyl-CoA + CO2 + NADH + H+ (R00209, EC 1.2.1.104). Catalysed by pyruvate dehydrogenase E1 component subunit alpha: L1115_00251; pyruvate dehydrogenase E1 component subunit beta: L1115_00252; dihydrolipoyl dehydrogenase: L1115_00585; pyruvate dehydrogenase E2 component (dihydrolipoyllysine-residue acetyltransferase): L1115_00253.
  3-Methyl-2-oxobutanoic acid => 2-Methylpropanoyl-CoA. 3-Methyl-2-oxobutanoic acid + CoA + NAD+ <=> 2-Methylpropanoyl-CoA + CO2 + NADH + H+ (R01210, EC 1.2.1.25). Catalysed by dihydrolipoyl dehydrogenase: L1115_00585; 2-oxoisovalerate dehydrogenase E1 component: L1115_00352.
  (S)-3-Methyl-2-oxopentanoic acid => (S)-2-Methylbutanoyl-CoA. (S)-3-Methyl-2-oxopentanoic acid + CoA + NAD+ <=> (S)-2-Methylbutanoyl-CoA + CO2 + NADH + H+ (R03171, EC 1.2.1.25). Catalysed by dihydrolipoyl dehydrogenase: L1115_00585; 2-oxoisovalerate dehydrogenase E1 component: L1115_00352.
  Oxaloacetate <=> L-Aspartate. L-Aspartate + 2-Oxoglutarate <=> Oxaloacetate + L-Glutamate (R00355, EC 2.6.1.1). Catalysed by aspartate aminotransferase: L1115_00670.
  4-Methyl-2-oxopentanoate => 3-Methylbutanoyl-CoA. 4-Methyl-2-oxopentanoate + CoA + NAD+ <=> 3-Methylbutanoyl-CoA + CO2 + NADH + H+ (R01651, EC 1.2.1.25). Catalysed by dihydrolipoyl dehydrogenase: L1115_00585; 2-oxoisovalerate dehydrogenase E1 component: L1115_00352.

Modules complete in this genome:
  Citrate cycle, second carbon oxidation, 2-oxoglutarate => oxaloacetate (M00011)
  Pyruvate oxidation, pyruvate => acetyl-CoA (M00307)
